Terpenoid backbone biosynthesis in Microcoleus sp. PCC 7113
Subsystem of Path2Models BMID000000142283, a genome-scale metabolic model of Microcoleus sp. PCC 7113. It holds 18 reactions and 12 genes.
The model assigns no subsystems; reactions are grouped by the KEGG pathway of their KEGG reaction, so a group may be only a fragment of its pathway. Arrows are two-way because the pipeline did not curate directions.

1. 1-Deoxy-D-xylulose-5-phosphate pyruvate-lyase (carboxylating) (MNXR1819_i), EC 2.2.1.7
   H(+) + pyruvate + D-glyceraldehyde 3-phosphate <=> CO(2) + 1-deoxy-D-xylulose 5-phosphate(2-)  (intracellular)
   Genes: Mic7113_6236
   KEGG R05636

2. 1-Deoxy-D-xylulose-5-phosphate isomeroreductase (MNXR1818_i), EC 1.1.1.267
   H(+) + NADPH + 1-deoxy-D-xylulose 5-phosphate(2-) <=> 2-C-methyl-D-erythritol 4-phosphate(2-) + NADP(+)  (intracellular)
   Genes: Mic7113_6047
   KEGG R05688

3. CTP: 2-C-Methyl-D-erythritol 4-phosphate cytidylyltransferase (MNXR3483_i), EC 2.7.7.60
   H(+) + diphosphate(3-) + 4-CDP-2-C-methyl-D-erythritol(2-) <=> H(+) + 2-C-methyl-D-erythritol 4-phosphate(2-) + CTP(3-)  (intracellular)
   Genes: Mic7113_0502
   KEGG R05633

4. dimethyallyl diphosphate:NADP+ oxidoreductase (MNXR57608_i), EC 1.17.1.2
   Dimethylallyl diphosphate + H2O + NADP(+) <=> H(+) + NADPH + 1-hydroxy-2-methyl-2-(E)-butenyl 4-diphosphate  (intracellular)
   Genes: Mic7113_5001
   KEGG R07219

5. (E)-4-hydroxy-3-methylbut-2-en-1-yl-diphosphate:oxidized ferredoxin oxidoreductase (hydrating) (MNXR57061_i), EC 1.17.7.1
   H(+) + 2-C-methyl-D-erythritol 2,4-cyclic diphosphate(2-) + 2 reduced ferredoxin <=> 2 oxidized ferredoxin + H2O + 1-hydroxy-2-methyl-2-(E)-butenyl 4-diphosphate  (intracellular)
   Genes: Mic7113_2454
   KEGG R08689

6. R08210 (MNXR55241_i), EC 1.17.1.2
   Dimethylallyl diphosphate + H2O + NAD(+) <=> H(+) + NADH(2-) + 1-hydroxy-2-methyl-2-(E)-butenyl 4-diphosphate  (intracellular)
   Genes: Mic7113_5001
   KEGG R08210

7. isopentenyl-diphosphate:NAD(P)+ oxidoreductase (MNXR57060_i), EC 1.17.1.2
   H2O + NADP(+) + Isopentenyl diphosphate <=> H(+) + NADPH + 1-hydroxy-2-methyl-2-(E)-butenyl 4-diphosphate  (intracellular)
   Genes: Mic7113_5001
   KEGG R05884

8. isopentenyl-diphosphate:NAD+ oxidoreductase (MNXR55660_i), EC 1.17.1.2
   H2O + NAD(+) + Isopentenyl diphosphate <=> H(+) + NADH(2-) + 1-hydroxy-2-methyl-2-(E)-butenyl 4-diphosphate  (intracellular)
   Genes: Mic7113_5001
   KEGG R08209

9. geranylgeranyl reductase (MNXR56321_i), EC 1.3.1.83
   H(+) + Geranylgeranyl diphosphate + 3 NADPH <=> 3 NADP(+) + Phytyl diphosphate  (intracellular)
   Genes: Mic7113_4883
   KEGG R02063

10. ATP:4-(Cytidine 5'-diphospho)-2-C-methyl-D-erythritol 2-phosphotransferase (MNXR1102_i), EC 2.7.1.148
   H(+) + 4-CDP-2-C-methyl-D-erythritol 2-phosphate + ADP <=> 4-CDP-2-C-methyl-D-erythritol(2-) + ATP  (intracellular)
   Genes: Mic7113_3654
   KEGG R05634

11. 2-Phospho-4-(cytidine 5'-diphospho)-2-C-methyl-D-erythritol CMP-lyase (cyclizing) (MNXR3474_i), EC 4.6.1.12
   4-CDP-2-C-methyl-D-erythritol 2-phosphate <=> 2-C-methyl-D-erythritol 2,4-cyclic diphosphate(2-) + CMP  (intracellular)
   Genes: Mic7113_0592
   KEGG R05637

12. Isopentenyl-diphosphate delta3-delta2-isomerase (MNXR55657_i), EC 5.3.3.2
   Dimethylallyl diphosphate <=> Isopentenyl diphosphate  (intracellular)
   Genes: Mic7113_1436
   KEGG R01123

13. GPPSYN-RXN (MNXR55238_i), EC 2.5.1.1, 2.5.1.10, 2.5.1.29
   Dimethylallyl diphosphate + Isopentenyl diphosphate <=> Geranyl diphosphate + diphosphate(3-)  (intracellular)
   Genes: Mic7113_3199
   KEGG R01658

14. Geranyl-diphosphate:isopentenyl-diphosphate geranyltrans-transferase (MNXR55607_i), EC 2.5.1.1, 2.5.1.10, 2.5.1.29
   Geranyl diphosphate + Isopentenyl diphosphate <=> diphosphate(3-) + Farnesyl diphosphate  (intracellular)
   Genes: Mic7113_3199
   KEGG R02003

15. (2E,6E)-farnesyl-diphosphate:isopentenyl-diphosphate cistransferase (adding 8 isopentenyl units) (MNXR55990_i), EC 2.5.1.31
   Farnesyl diphosphate + 8 Isopentenyl diphosphate <=> 8 diphosphate(3-) + Undecaprenyl diphosphate  (intracellular)
   Genes: Mic7113_5851
   KEGG R06447

16. trans,trans-Farnesyl-diphosphate:isopentenyl-diphosphate farnesyltranstransferase (MNXR55435_i), EC 2.5.1.29
   Farnesyl diphosphate + Isopentenyl diphosphate <=> diphosphate(3-) + Geranylgeranyl diphosphate  (intracellular)
   Genes: Mic7113_3199
   KEGG R02061

17. geranylgeranyl-diphosphate:isopentenyl-diphosphate transtransferase (adding 5 isopentenyl units) (MNXR57408_i), EC 2.5.1.85
   H(+) + Geranylgeranyl diphosphate + 5 Isopentenyl diphosphate <=> 5 diphosphate(3-) + Solanesyl diphosphate  (intracellular)
   Genes: Mic7113_1628
   KEGG R09251

18. geranyl-diphosphate:isopentenyl-diphosphate transtransferase (adding 7 isopentenyl units) (MNXR57407_i), EC 2.5.1.84
   H(+) + Geranyl diphosphate + 7 Isopentenyl diphosphate <=> 7 diphosphate(3-) + Solanesyl diphosphate  (intracellular)
   Genes: Mic7113_1628
   KEGG R09250

Genes: Mic7113_6236, Mic7113_6047, Mic7113_0502, Mic7113_3654, Mic7113_0592, Mic7113_2454, Mic7113_5001, Mic7113_1436, Mic7113_3199, Mic7113_5851, Mic7113_4883, Mic7113_1628